One subsystem of 1496.5987.PATRIC.KEGGprot.bhi (csbl/cdifficile_diet_interactions), a genome-scale metabolic model of an organism or community that the file does not name: 10 reactions and 11 genes.
The model file names no subsystems; reactions are grouped by the subsystem or pathway that their identifiers have in BiGG, VMH, KEGG or MetaCyc, so a group may be only a fragment of its pathway.
Gene identifiers with a prefix, such as vei:Veis_0353, appear to be sequence matches in KEGG and can belong to other species.

1. Indole Acetamide Hydrolase, EC 3.5.1.4
   Indole-3-acetamide + H2O → Indoleacetate + NH3  (cytosol)
   Genes: vei:Veis_0353 or lagg:B0E33_10030 or fbt:D770_25305

2. 3-Indoleacetonitrile aminohydrolase, EC 3.5.5.1
   3-Indoleacetonitrile + 2 H2O ⇌ NH3 + Indoleacetate  (cytosol)
   Genes: lrs:PX52LOC_04805 or cdf:CD630_28420

3. Indole-3-acetaldehyde:NAD+ oxidoreductase, EC 1.2.1.3
   Indoleacetaldehyde + H2O + NAD ⇌ NADH + 2 H+ + Indoleacetate  (cytosol)
   Genes: cdf:CD630_22060

4. Arylformamidase, EC 3.5.1.9
   N-Formylkynurenine + H2O ⇌ L-Kynurenine + Formate + H+  (cytosol)
   Genes: pdc:CDIF630_02175

5. Aryl-formylamine amidohydrolase, EC 3.5.1.9
   5-Hydroxy-N-formylkynurenine + H2O ⇌ 5-Hydroxykynurenine + Formate + H+  (cytosol)
   Genes: pdc:CDIF630_02175

6. N-Formylanthranilate amidohydrolase, EC 3.5.1.9
   Formylanthranilate + H2O ⇌ Anthranilate + Formate + H+  (cytosol)
   Genes: pdc:CDIF630_02175

7. Acetyl-CoA:aralkylamine N-acetyltransferase, EC 2.3.1.87
   Serotonin + Acetyl-CoA → N-Acetylserotonin + CoA + H+  (cytosol)
   Genes: pprf:DPRO_3122

8. Hydorogen-peroxide:hydrogen-peroxide oxidoreductase, EC 1.11.1.21, 1.11.1.6
   2 3-Hydroxyanthranilate + 4 O2 → 2 O2- + Cinnavalininate + 2 H2O2 + 2 H+  (cytosol)
   Genes: rsa:RSal33209_0845

9. 2-Aminomuconate Aminohydrolase, EC 3.5.99.5
   o-Aminomuconate + H2O → 4-Oxalocrotonate + NH3  (cytosol)
   Genes: sufl:FIL70_14010 or mau:Micau_4936

10. 5-Hydroxyindoleacetaldehyde:NAD+ oxidoreductase, EC 1.2.1.3
   5-Hydroxyindoleacetaldehyde + H2O + NAD ⇌ 5-Hydroxyindoleacetate + NADH + 2 H+  (cytosol)
   Genes: cdf:CD630_22060

Subsystem: Tryptophan metabolism